Fatty acid synthesis in Enterococcus faecalis ATCC 19433
Subsystem of AGORA2 Enterococcus faecalis ATCC 19433, a genome-scale metabolic model of Enterococcus faecalis ATCC 19433, version 2.01. It holds 117 reactions and 7 genes.

1. 2-methylpropionyl-ACPmalonyl-[acyl-carrier-protein] C-acyltransferase (decarboxylating), EC 2.3.1.41
   2-methylpropionyl-ACP,isobutyryl-ACP + proton + Malonyl-[acyl-carrier protein] → 4-methyl-3-oxo-pentanoyl-ACP + acyl carrier protein + Carbon dioxide  (cytosol)
   Genes: WMC_RS15600 and (WMC_RS15575 or WMC_RS04855)

2. 4-methyl-3-oxo-pentanoyl-ACPNADP+ oxidoreductase, EC 1.1.1.100
   4-methyl-3-oxo-pentanoyl-ACP + proton + Nicotinamide adenine dinucleotide phosphate - reduced ⇌ 4-methyl-3-hydroxy-pentanoyl-ACP + Nicotinamide adenine dinucleotide phosphate  (cytosol)
   Genes: WMC_RS15580

3. 3-methylbutanoyl-ACPmalonyl-[acyl-carrier-protein] C-acyltransferase (decarboxylating), EC 2.3.1.41
   3-methylbutanoyl-ACP,isovaleryl-ACP + proton + Malonyl-[acyl-carrier protein] → 5-methyl-3-oxo-hexanoyl-ACP + acyl carrier protein + Carbon dioxide  (cytosol)
   Genes: WMC_RS15600 and (WMC_RS15575 or WMC_RS04855)

4. 5-methyl-3-oxo-hexanoyl-ACPNADP+ oxidoreductase, EC 1.1.1.100
   5-methyl-3-oxo-hexanoyl-ACP + proton + Nicotinamide adenine dinucleotide phosphate - reduced ⇌ 5-methyl-3-hydroxy-hexanoyl-ACP + Nicotinamide adenine dinucleotide phosphate  (cytosol)
   Genes: WMC_RS15580

5. 5-methyl-3-hydroxy-hexanoyl-ACP hydro-lyase, EC 4.2.1.59
   5-methyl-3-hydroxy-hexanoyl-ACP → 5-methyl-trans-hex-2-enoyl-ACP + Water  (cytosol)

6. 5-methyl-trans-hex-2-enoyl-ACPNAD+ oxidoreductase (A-specific), EC 1.3.1.9
   5-methyl-trans-hex-2-enoyl-ACP + proton + Nicotinamide adenine dinucleotide - reduced → 5-methyl-hexanoyl-ACP + Nicotinamide adenine dinucleotide  (cytosol)
   Genes: WMC_RS04850

7. 5-methyl-hexanoyl-ACPmalonyl-[acyl-carrier-protein] C-acyltransferase (decarboxylating), EC 2.3.1.41
   5-methyl-hexanoyl-ACP + proton + Malonyl-[acyl-carrier protein] → 7-methyl-3-oxo-octanoyl-ACP + acyl carrier protein + Carbon dioxide  (cytosol)
   Genes: WMC_RS15600 and (WMC_RS15575 or WMC_RS04855)

8. 7-methyl-3-oxo-octanoyl-ACPNADP+ oxidoreductase, EC 1.1.1.100
   7-methyl-3-oxo-octanoyl-ACP + proton + Nicotinamide adenine dinucleotide phosphate - reduced ⇌ 7-methyl-3-hydroxy-octanoyl-ACP + Nicotinamide adenine dinucleotide phosphate  (cytosol)
   Genes: WMC_RS15580

9. 7-methyl-3-hydroxy-octanoyl-ACP hydro-lyase, EC 4.2.1.59
   7-methyl-3-hydroxy-octanoyl-ACP → 7-methyl-trans-oct-2-enoyl-ACP + Water  (cytosol)

10. 7-methyl-trans-oct-2-enoyl-ACPNAD+ oxidoreductase (A-specific), EC 1.3.1.9
   7-methyl-trans-oct-2-enoyl-ACP + proton + Nicotinamide adenine dinucleotide - reduced → 7-methyl-octanoyl-ACP + Nicotinamide adenine dinucleotide  (cytosol)
   Genes: WMC_RS04850

11. 7-methyl-octanoyl-ACPmalonyl-[acyl-carrier-protein] C-acyltransferase (decarboxylating), EC 2.3.1.41
   7-methyl-octanoyl-ACP + proton + Malonyl-[acyl-carrier protein] → 9-methyl-3-oxo-decanoyl-ACP + acyl carrier protein + Carbon dioxide  (cytosol)
   Genes: WMC_RS15600 and (WMC_RS15575 or WMC_RS04855)

12. 9-methyl-3-oxo-decanoyl-ACPNADP+ oxidoreductase, EC 1.1.1.100
   9-methyl-3-oxo-decanoyl-ACP + proton + Nicotinamide adenine dinucleotide phosphate - reduced ⇌ 9-methyl-3-hydroxy-decanoyl-ACP + Nicotinamide adenine dinucleotide phosphate  (cytosol)
   Genes: WMC_RS15580

13. 9-methyl-3-hydroxy-decanoyl-ACP hydro-lyase, EC 4.2.1.59
   9-methyl-3-hydroxy-decanoyl-ACP → 9-methyl-trans-dec-2-enoyl-ACP + Water  (cytosol)

14. 9-methyl-trans-dec-2-enoyl-ACPNAD+ oxidoreductase (A-specific), EC 1.3.1.9
   9-methyl-trans-dec-2-enoyl-ACP + proton + Nicotinamide adenine dinucleotide - reduced → 9-methyl-decanoyl-ACP + Nicotinamide adenine dinucleotide  (cytosol)
   Genes: WMC_RS04850

15. 9-methyl-decanoyl-ACPmalonyl-[acyl-carrier-protein] C-acyltransferase (decarboxylating), EC 2.3.1.41
   9-methyl-decanoyl-ACP + proton + Malonyl-[acyl-carrier protein] → 11-methyl-3-oxo-dodecanoyl-ACP + acyl carrier protein + Carbon dioxide  (cytosol)
   Genes: WMC_RS15600 and (WMC_RS04855 or WMC_RS15575)

16. 11-methyl-3-oxo-dodecanoyl-ACPNADP+ oxidoreductase, EC 1.1.1.100
   11-methyl-3-oxo-dodecanoyl-ACP + proton + Nicotinamide adenine dinucleotide phosphate - reduced ⇌ 11-methyl-3-hydroxy-dodecanoyl-ACP + Nicotinamide adenine dinucleotide phosphate  (cytosol)
   Genes: WMC_RS15580

17. 11-methyl-3-hydroxy-dodecanoyl-ACP hydro-lyase, EC 4.2.1.59
   11-methyl-3-hydroxy-dodecanoyl-ACP → 11-methyl-trans-dodec-2-enoyl-ACP + Water  (cytosol)

18. 11-methyl-trans-dodec-2-enoyl-ACPNAD+ oxidoreductase (A-specific), EC 1.3.1.9
   11-methyl-trans-dodec-2-enoyl-ACP + proton + Nicotinamide adenine dinucleotide - reduced → 11-methyl-dodecanoyl-ACP + Nicotinamide adenine dinucleotide  (cytosol)
   Genes: WMC_RS04850

19. 11-methyl-dodecanoyl-ACPmalonyl-[acyl-carrier-protein] C-acyltransferase (decarboxylating), EC 2.3.1.41
   11-methyl-dodecanoyl-ACP + proton + Malonyl-[acyl-carrier protein] → 13-methyl-3-oxo-tetra-decanoyl-ACP + acyl carrier protein + Carbon dioxide  (cytosol)
   Genes: WMC_RS15600 and (WMC_RS15575 or WMC_RS04855)

20. 13-methyl-3-oxo-tetra-decanoyl-ACPNADP+ oxidoreductase, EC 1.1.1.100
   13-methyl-3-oxo-tetra-decanoyl-ACP + proton + Nicotinamide adenine dinucleotide phosphate - reduced ⇌ 13-methyl-3-hydroxy-tetra-decanoyl-ACP + Nicotinamide adenine dinucleotide phosphate  (cytosol)
   Genes: WMC_RS15580

21. 13-methyl-3-hydroxy-tetra-decanoyl-ACP hydro-lyase, EC 4.2.1.59
   13-methyl-3-hydroxy-tetra-decanoyl-ACP → 13-methyl-trans-tetra-dec-2-enoyl-ACP + Water  (cytosol)

22. 13-methyl-trans-tetra-dec-2-enoyl-ACPNAD+ oxidoreductase (A-specific), EC 1.3.1.9
   13-methyl-trans-tetra-dec-2-enoyl-ACP + proton + Nicotinamide adenine dinucleotide - reduced → 13-methyl-tetra-decanoyl-ACP + Nicotinamide adenine dinucleotide  (cytosol)
   Genes: WMC_RS04850

23. 13-methyl-tetra-decanoyl-ACPmalonyl-[acyl-carrier-protein] C-acyltransferase (decarboxylating), EC 2.3.1.41
   13-methyl-tetra-decanoyl-ACP + proton + Malonyl-[acyl-carrier protein] → 15-methyl-3-oxo-hexa-decanoyl-ACP + acyl carrier protein + Carbon dioxide  (cytosol)
   Genes: WMC_RS15600 and (WMC_RS04855 or WMC_RS15575)

24. 15-methyl-3-oxo-hexa-decanoyl-ACPNADP+ oxidoreductase, EC 1.1.1.100
   15-methyl-3-oxo-hexa-decanoyl-ACP + proton + Nicotinamide adenine dinucleotide phosphate - reduced ⇌ 15-methyl-3-hydroxy-hexa-decanoyl-ACP + Nicotinamide adenine dinucleotide phosphate  (cytosol)
   Genes: WMC_RS15580

25. 15-methyl-3-hydroxy-hexa-decanoyl-ACP hydro-lyase, EC 4.2.1.59
   15-methyl-3-hydroxy-hexa-decanoyl-ACP → 15-methyl-trans-hexa-dec-2-enoyl-ACP + Water  (cytosol)

26. 15-methyl-trans-hexa-dec-2-enoyl-ACPNAD+ oxidoreductase (A-specific), EC 1.3.1.9
   15-methyl-trans-hexa-dec-2-enoyl-ACP + proton + Nicotinamide adenine dinucleotide - reduced → 15-methyl-hexa-decanoyl-ACP + Nicotinamide adenine dinucleotide  (cytosol)
   Genes: WMC_RS04850

27. 4-methyl-3-oxo-hexanoyl-ACPmalonyl-[acyl-carrier-protein] C-acyltransferase (decarboxylating), EC 2.3.1.41
   2-methylbutanoyl-ACP,2-methylbutyryl-ACP + proton + Malonyl-[acyl-carrier protein] → 4-methyl-3-oxo-hexanoyl-ACP + acyl carrier protein + Carbon dioxide  (cytosol)
   Genes: WMC_RS15600 and (WMC_RS15575 or WMC_RS04855)

28. 4-methyl-3-oxo-hexanoyl-ACPNADP+ oxidoreductase, EC 1.1.1.100
   4-methyl-3-oxo-hexanoyl-ACP + proton + Nicotinamide adenine dinucleotide phosphate - reduced ⇌ 4-methyl-3-hydroxy-hexanoyl-ACP + Nicotinamide adenine dinucleotide phosphate  (cytosol)
   Genes: WMC_RS15580

29. 4-methyl-3-hydroxy-hexanoyl-ACP hydro-lyase, EC 4.2.1.59
   4-methyl-3-hydroxy-hexanoyl-ACP → 4-methyl-trans-hex-2-enoyl-ACP + Water  (cytosol)

30. 4-methyl-trans-hex-2-enoyl-ACPNAD+ oxidoreductase (A-specific), EC 1.3.1.9
   4-methyl-trans-hex-2-enoyl-ACP + proton + Nicotinamide adenine dinucleotide - reduced → 4-methyl-hexanoyl-ACP + Nicotinamide adenine dinucleotide  (cytosol)
   Genes: WMC_RS04850

31. 4-methyl-hexanoyl-ACPmalonyl-[acyl-carrier-protein] C-acyltransferase (decarboxylating), EC 2.3.1.41
   4-methyl-hexanoyl-ACP + proton + Malonyl-[acyl-carrier protein] → 6-methyl-3-oxo-octanoyl-ACP + acyl carrier protein + Carbon dioxide  (cytosol)
   Genes: WMC_RS15600 and (WMC_RS15575 or WMC_RS04855)

32. 6-methyl-3-oxo-octanoyl-ACPNADP+ oxidoreductase, EC 1.1.1.100
   6-methyl-3-oxo-octanoyl-ACP + proton + Nicotinamide adenine dinucleotide phosphate - reduced ⇌ 6-methyl-3-hydroxy-octanoyl-ACP + Nicotinamide adenine dinucleotide phosphate  (cytosol)
   Genes: WMC_RS15580

33. 6-methyl-3-hydroxy-octanoyl-ACP hydro-lyase, EC 4.2.1.59
   6-methyl-3-hydroxy-octanoyl-ACP → 6-methyl-trans-oct-2-enoyl-ACP + Water  (cytosol)

34. 6-methyl-trans-oct-2-enoyl-ACPNAD+ oxidoreductase (A-specific), EC 1.3.1.9
   6-methyl-trans-oct-2-enoyl-ACP + proton + Nicotinamide adenine dinucleotide - reduced → 6-methyl-octanoyl-ACP + Nicotinamide adenine dinucleotide  (cytosol)
   Genes: WMC_RS04850

35. 6-methyl-octanoyl-ACPmalonyl-[acyl-carrier-protein] C-acyltransferase (decarboxylating), EC 2.3.1.41
   6-methyl-octanoyl-ACP + proton + Malonyl-[acyl-carrier protein] → 8-methyl-3-oxo-decanoyl-ACP + acyl carrier protein + Carbon dioxide  (cytosol)
   Genes: WMC_RS15600 and (WMC_RS04855 or WMC_RS15575)

36. 8-methyl-3-oxo-decanoyl-ACPNADP+ oxidoreductase, EC 1.1.1.100
   8-methyl-3-oxo-decanoyl-ACP + proton + Nicotinamide adenine dinucleotide phosphate - reduced ⇌ 8-methyl-3-hydroxy-decanoyl-ACP + Nicotinamide adenine dinucleotide phosphate  (cytosol)
   Genes: WMC_RS15580

37. 8-methyl-3-hydroxy-decanoyl-ACP hydro-lyase, EC 4.2.1.59
   8-methyl-3-hydroxy-decanoyl-ACP → 8-methyl-trans-dec-2-enoyl-ACP + Water  (cytosol)

38. 8-methyl-trans-dec-2-enoyl-ACPNAD+ oxidoreductase (A-specific), EC 1.3.1.9
   8-methyl-trans-dec-2-enoyl-ACP + proton + Nicotinamide adenine dinucleotide - reduced → 8-methyl-decanoyl-ACP + Nicotinamide adenine dinucleotide  (cytosol)
   Genes: WMC_RS04850

39. 8-methyl-decanoyl-ACPmalonyl-[acyl-carrier-protein] C-acyltransferase (decarboxylating), EC 2.3.1.41
   8-methyl-decanoyl-ACP + proton + Malonyl-[acyl-carrier protein] → 10-methyl-3-oxo-dodecanoyl-ACP + acyl carrier protein + Carbon dioxide  (cytosol)
   Genes: WMC_RS15600 and (WMC_RS04855 or WMC_RS15575)

40. 10-methyl-3-oxo-dodecanoyl-ACPNADP+ oxidoreductase, EC 1.1.1.100
   10-methyl-3-oxo-dodecanoyl-ACP + proton + Nicotinamide adenine dinucleotide phosphate - reduced ⇌ 10-methyl-3-hydroxy-dodecanoyl-ACP + Nicotinamide adenine dinucleotide phosphate  (cytosol)
   Genes: WMC_RS15580

41. 10-methyl-3-hydroxy-dodecanoyl-ACP hydro-lyase, EC 4.2.1.59
   10-methyl-3-hydroxy-dodecanoyl-ACP → 10-methyl-trans-dodec-2-enoyl-ACP + Water  (cytosol)

42. 10-methyl-trans-dodec-2-enoyl-ACPNAD+ oxidoreductase (A-specific), EC 1.3.1.9
   10-methyl-trans-dodec-2-enoyl-ACP + proton + Nicotinamide adenine dinucleotide - reduced → 10-methyl-dodecanoyl-ACP + Nicotinamide adenine dinucleotide  (cytosol)
   Genes: WMC_RS04850

43. 10-methyl-dodecanoyl-ACPmalonyl-[acyl-carrier-protein] C-acyltransferase (decarboxylating), EC 2.3.1.41
   10-methyl-dodecanoyl-ACP + proton + Malonyl-[acyl-carrier protein] → 12-methyl-3-oxo-tetra-decanoyl-ACP + acyl carrier protein + Carbon dioxide  (cytosol)
   Genes: (WMC_RS15575 or WMC_RS04855) and WMC_RS15600

44. 12-methyl-3-oxo-tetra-decanoyl-ACPNADP+ oxidoreductase, EC 1.1.1.100
   12-methyl-3-oxo-tetra-decanoyl-ACP + proton + Nicotinamide adenine dinucleotide phosphate - reduced ⇌ 12-methyl-3-hydroxy-tetra-decanoyl-ACP + Nicotinamide adenine dinucleotide phosphate  (cytosol)
   Genes: WMC_RS15580

45. 12-methyl-3-hydroxy-tetra-decanoyl-ACP hydro-lyase, EC 4.2.1.59
   12-methyl-3-hydroxy-tetra-decanoyl-ACP → 12-methyl-trans-tetra-dec-2-enoyl-ACP + Water  (cytosol)

46. 12-methyl-trans-tetra-dec-2-enoyl-ACPNAD+ oxidoreductase (A-specific), EC 1.3.1.9
   12-methyl-trans-tetra-dec-2-enoyl-ACP + proton + Nicotinamide adenine dinucleotide - reduced → 12-methyl-tetra-decanoyl-ACP + Nicotinamide adenine dinucleotide  (cytosol)
   Genes: WMC_RS04850

47. 12-methyl-tetra-decanoyl-ACPmalonyl-[acyl-carrier-protein] C-acyltransferase (decarboxylating), EC 2.3.1.41
   12-methyl-tetra-decanoyl-ACP + proton + Malonyl-[acyl-carrier protein] → 14-methyl-3-oxo-hexa-decanoyl-ACP + acyl carrier protein + Carbon dioxide  (cytosol)
   Genes: WMC_RS15600 and (WMC_RS15575 or WMC_RS04855)

48. 14-methyl-3-oxo-hexa-decanoyl-ACPNADP+ oxidoreductase, EC 1.1.1.100
   14-methyl-3-oxo-hexa-decanoyl-ACP + proton + Nicotinamide adenine dinucleotide phosphate - reduced ⇌ 14-methyl-3-hydroxy-hexa-decanoyl-ACP + Nicotinamide adenine dinucleotide phosphate  (cytosol)
   Genes: WMC_RS15580

49. 14-methyl-3-hydroxy-hexa-decanoyl-ACP hydro-lyase, EC 4.2.1.59
   14-methyl-3-hydroxy-hexa-decanoyl-ACP → 14-methyl-trans-hexa-dec-2-enoyl-ACP + Water  (cytosol)

50. 14-methyl-trans-hexa-dec-2-enoyl-ACPNAD+ oxidoreductase (A-specific), EC 1.3.1.9
   14-methyl-trans-hexa-dec-2-enoyl-ACP + proton + Nicotinamide adenine dinucleotide - reduced → 14-methyl-hexa-decanoyl-ACP + Nicotinamide adenine dinucleotide  (cytosol)
   Genes: WMC_RS04850

51. 10-methyl-trans-undec-2-enoyl-ACPNAD+ oxidoreductase (A-specific), EC 1.3.1.9
   10-methyl-trans-undec-2-enoyl-ACP + proton + Nicotinamide adenine dinucleotide - reduced → 10-methyl-undecanoyl-ACP + Nicotinamide adenine dinucleotide  (cytosol)
   Genes: WMC_RS04850

52. 10-methyl-undecanoyl-ACPmalonyl-[acyl-carrier-protein] C-acyltransferase (decarboxylating), EC 2.3.1.41
   10-methyl-undecanoyl-ACP + proton + Malonyl-[acyl-carrier protein] → 12-methyl-3-oxo-tridecanoyl-ACP + acyl carrier protein + Carbon dioxide  (cytosol)
   Genes: WMC_RS15600 and (WMC_RS15575 or WMC_RS04855)

53. 12-methyl-3-oxo-tridecanoyl-ACPNADP+ oxidoreductase, EC 1.1.1.100
   12-methyl-3-oxo-tridecanoyl-ACP + proton + Nicotinamide adenine dinucleotide phosphate - reduced ⇌ 12-methyl-3-hydroxy-tridecanoyl-ACP + Nicotinamide adenine dinucleotide phosphate  (cytosol)
   Genes: WMC_RS15580

54. 12-methyl-trans-tridec-2-enoyl-ACPNAD+ oxidoreductase (A-specific), EC 1.3.1.9
   12-methyl-trans-tridec-2-enoyl-ACP + proton + Nicotinamide adenine dinucleotide - reduced → 12-methyl-tridecanoyl-ACP + Nicotinamide adenine dinucleotide  (cytosol)
   Genes: WMC_RS04850

55. 12-methyl-tridecanoyl-ACPmalonyl-[acyl-carrier-protein] C-acyltransferase (decarboxylating), EC 2.3.1.41
   12-methyl-tridecanoyl-ACP + proton + Malonyl-[acyl-carrier protein] → 14-methyl-3-oxo-pentadecanoyl-ACP + acyl carrier protein + Carbon dioxide  (cytosol)
   Genes: WMC_RS15600 and (WMC_RS15575 or WMC_RS04855)

56. 14-methyl-3-oxo-pentadecanoyl-ACPNADP+ oxidoreductase, EC 1.1.1.100
   14-methyl-3-oxo-pentadecanoyl-ACP + proton + Nicotinamide adenine dinucleotide phosphate - reduced ⇌ 14-methyl-3-hydroxy-pentadecanoyl-ACP + Nicotinamide adenine dinucleotide phosphate  (cytosol)
   Genes: WMC_RS15580

57. 14-methyl-trans-pentadec-2-enoyl-ACPNAD+ oxidoreductase (A-specific), EC 1.3.1.9
   14-methyl-trans-pentadec-2-enoyl-ACP + proton + Nicotinamide adenine dinucleotide - reduced → 14-methyl-pentadecanoyl-ACP + Nicotinamide adenine dinucleotide  (cytosol)
   Genes: WMC_RS04850

58. 4-methyl-trans-pent-2-enoyl-ACPNAD+ oxidoreductase (A-specific), EC 1.3.1.9
   4-methyl-trans-pent-2-enoyl-ACP + proton + Nicotinamide adenine dinucleotide - reduced → 4-methyl-pentanoyl-ACP + Nicotinamide adenine dinucleotide  (cytosol)
   Genes: WMC_RS04850

59. 4-methyl-pentanoyl-ACPmalonyl-[acyl-carrier-protein] C-acyltransferase (decarboxylating), EC 2.3.1.41
   4-methyl-pentanoyl-ACP + proton + Malonyl-[acyl-carrier protein] → 6-methyl-3-oxo-heptanoyl-ACP + acyl carrier protein + Carbon dioxide  (cytosol)
   Genes: WMC_RS15600 and (WMC_RS04855 or WMC_RS15575)

60. 6-methyl-3-oxo-heptanoyl-ACPNADP+ oxidoreductase, EC 1.1.1.100
   6-methyl-3-oxo-heptanoyl-ACP + proton + Nicotinamide adenine dinucleotide phosphate - reduced ⇌ 6-methyl-3-hydroxy-heptanoyl-ACP + Nicotinamide adenine dinucleotide phosphate  (cytosol)
   Genes: WMC_RS15580

61. 6-methyl-trans-hept-2-enoyl-ACPNAD+ oxidoreductase (A-specific), EC 1.3.1.9
   6-methyl-trans-hept-2-enoyl-ACP + proton + Nicotinamide adenine dinucleotide - reduced → 6-methyl-heptanoyl-ACP + Nicotinamide adenine dinucleotide  (cytosol)
   Genes: WMC_RS04850

62. 6-methyl-heptanoyl-ACPmalonyl-[acyl-carrier-protein] C-acyltransferase (decarboxylating), EC 2.3.1.41
   6-methyl-heptanoyl-ACP + proton + Malonyl-[acyl-carrier protein] → 8-methyl-3-oxo-nonanoyl-ACP + acyl carrier protein + Carbon dioxide  (cytosol)
   Genes: (WMC_RS15575 or WMC_RS04855) and WMC_RS15600

63. 8-methyl-3-oxo-nonanoyl-ACPNADP+ oxidoreductase, EC 1.1.1.100
   8-methyl-3-oxo-nonanoyl-ACP + proton + Nicotinamide adenine dinucleotide phosphate - reduced ⇌ 8-methyl-3-hydroxy-nonanoyl-ACP + Nicotinamide adenine dinucleotide phosphate  (cytosol)
   Genes: WMC_RS15580

64. 8-methyl-trans-non-2-enoyl-ACPNAD+ oxidoreductase (A-specific), EC 1.3.1.9
   8-methyl-trans-non-2-enoyl-ACP + proton + Nicotinamide adenine dinucleotide - reduced → 8-methyl-nonanoyl-ACP + Nicotinamide adenine dinucleotide  (cytosol)
   Genes: WMC_RS04850

65. 8-methyl-nonanoyl-ACPmalonyl-[acyl-carrier-protein] C-acyltransferase (decarboxylating), EC 2.3.1.41
   8-methyl-nonanoyl-ACP + proton + Malonyl-[acyl-carrier protein] → 10-methyl-3-oxo-undecanoyl-ACP + acyl carrier protein + Carbon dioxide  (cytosol)
   Genes: WMC_RS15600 and (WMC_RS04855 or WMC_RS15575)

66. 10-methyl-3-oxo-undecanoyl-ACPNADP+ oxidoreductase, EC 1.1.1.100
   10-methyl-3-oxo-undecanoyl-ACP + proton + Nicotinamide adenine dinucleotide phosphate - reduced ⇌ 10-methyl-3-hydroxy-undecanoyl-ACP + Nicotinamide adenine dinucleotide phosphate  (cytosol)
   Genes: WMC_RS15580

67. 3-hydroxyacyl-CoA dehydratase (3-hydroxybutanoyl-CoA), EC 4.2.1.17
   (S)-3-hydroxybutanoyl-CoA(4-) ⇌ crotonoyl-CoA(4-) + Water  (cytosol)
   Genes: WP_002357164.1

68. 3-hydroxyacyl-CoA dehydratase (3-hydroxyisobutyryl-CoA), EC 4.2.1.17
   2-Methylprop-2-enoyl-CoA + Water → (S)-3-Hydroxyisobutyryl-CoA  (cytosol)
   Genes: WP_002357164.1

69. 3-hydroxyacyl-CoA dehydratase (3-hydroxyoctanoyl-CoA), EC 4.2.1.17
   (S)-3-Hydroxyoctanoyl-CoA ⇌ Water + trans-Oct-2-enoyl-CoA  (cytosol)
   Genes: WP_002357164.1

70. 3-hydroxyacyl-CoA dehydratase (3-hydroxydecanoyl-CoA), EC 4.2.1.17
   (S)-3-Hydroxydecanoyl-CoA ⇌ trans-Dec-2-enoyl-CoA + Water  (cytosol)
   Genes: WP_002357164.1

71. 3-hydroxyacyl-CoA dehydratase (3-hydroxydodecanoyl-CoA), EC 4.2.1.17
   (S)-3-Hydroxydodecanoyl-CoA ⇌ trans-Dodec-2-enoyl-CoA + Water  (cytosol)
   Genes: WP_002357164.1

72. 3-hydroxyacyl-CoA dehydratase (3-hydroxytetradecanoyl-CoA), EC 4.2.1.17
   (S)-3-Hydroxytetradecanoyl-CoA ⇌ Water + trans-Tetradec-2-enoyl-CoA  (cytosol)
   Genes: WP_002357164.1

73. 3-hydroxyacyl-CoA dehydratase (3-hydroxyhexadecanoyl-CoA), EC 4.2.1.17
   (S)-3-Hydroxyhexadecanoyl-CoA ⇌ Water + trans-Hexadec-2-enoyl-CoA  (cytosol)
   Genes: WP_002357164.1

74. 2-Methylprop-2-enoyl-CoA (2-Methylbut-2-enoyl-CoA), EC 4.2.1.17
   2-methylcrotonoyl-CoA(4-) + Water ⇌ (2S,3S)-3-hydroxy-2-methylbutanoyl-CoA(4-)  (cytosol)
   Genes: WP_002357164.1

75. Fatty-Acid- Coenzyme A Ligase (Tetradecanoate), EC 6.2.1.3
   ATP + Coenzyme A + tetradecanoate (n-C14:0) → AMP + Diphosphate + Tetradecanoyl-CoA (n-C14:0CoA)  (cytosol)
   Genes: WMC_RS05415

76. C160 Fatty Acid Activation, EC 6.2.1.3
   ATP + Coenzyme A + Hexadecanoate (n-C16:0) → AMP + Palmitoyl-CoA (n-C16:0CoA) + Diphosphate  (cytosol)
   Genes: WMC_RS05415

77. Fatty-Acid- Coenzyme A Ligase (Hexadecenoate)
   ATP + Coenzyme A + Hexadecenoate (n-C16:1) ⇌ AMP + Hexadecenoyl-CoA (n-C16:1CoA) + Diphosphate  (cytosol)
   Genes: WMC_RS05415

78. C180 Fatty Acid Activation, EC 6.2.1.3
   ATP + Coenzyme A + octadecanoate (n-C18:0) → AMP + Diphosphate + Stearoyl-CoA (n-C18:0CoA)  (cytosol)
   Genes: WMC_RS05415

79. C181 Fatty Acid Activation, EC 6.2.1.3
   ATP + Coenzyme A + octadecenoate (n-C18:1) → AMP + Octadecenoyl-CoA (n-C18:1CoA) + Diphosphate  (cytosol)
   Genes: WMC_RS05415

80. fatty-acid--CoA ligase (ANTEISO15), EC 6.2.1.3
   ATP + Coenzyme A + Fatty acid (Anteiso-C15:0) ⇌ fa4coa,Anteiso-C15:0 CoA Anteisopentadecanoyl-CoA + AMP + Diphosphate  (cytosol)
   Genes: WMC_RS05415

81. fatty-acid--CoA ligase (ANTEISO17), EC 6.2.1.3
   ATP + Coenzyme A + Fatty acid (Anteiso-C17:0) ⇌ fa12coa,Anteiso-C17:0 CoA Anteisoheptadecanoyl-CoA + AMP + Diphosphate  (cytosol)
   Genes: WMC_RS05415

82. fatty-acid--CoA ligase (ISO14), EC 6.2.1.3
   ATP + Coenzyme A + Fatty acid (Iso-C14:0) ⇌ AMP + fa1coa,Iso-C14:0 CoA Isotetradecanoyl-CoA + Diphosphate  (cytosol)
   Genes: WMC_RS05415

83. fatty-acid--CoA ligase (ISO15), EC 6.2.1.3
   ATP + Coenzyme A + Fatty acid (Iso-C15:0) ⇌ AMP + fa3coa,Iso-C15:0 CoA Isopentadecanoyl-CoA + Diphosphate  (cytosol)
   Genes: WMC_RS05415

84. fatty-acid--CoA ligase (ISO16), EC 6.2.1.3
   ATP + Coenzyme A + Fatty acid (iso-C16:0) ⇌ AMP + fa6coa,Iso-C16:0 CoA Isohexadecanoyl-CoA + Diphosphate  (cytosol)
   Genes: WMC_RS05415

85. fatty-acid--CoA ligase (ISO17), EC 6.2.1.3
   ATP + Coenzyme A + Fatty acid (Iso-C17:0) ⇌ AMP + fa11coa, Iso-C17:0 CoA Isoheptadecanoyl-CoA + Diphosphate  (cytosol)
   Genes: WMC_RS05415

86. beta-ketoacyl-ACP synthase, EC 2.3.1.41
   Acetyl-ACP + proton + Malonyl-[acyl-carrier protein] → acyl carrier protein + Acetoacetyl-ACP + Carbon dioxide  (cytosol)
   Genes: WMC_RS15600 and (WMC_RS15575 or WMC_RS04855)

87. 3-oxoacyl-[acyl-carrier-protein] reductase (n-C4:0), EC 1.1.1.100
   Acetoacetyl-ACP + proton + Nicotinamide adenine dinucleotide phosphate - reduced ⇌ (3R)-3-Hydroxyacyl-[acyl-carrier protein] + Nicotinamide adenine dinucleotide phosphate  (cytosol)
   Genes: WMC_RS15580

88. 3-hydroxyacyl-[acyl-carrier-protein] dehydratase (n-C4:0), EC 4.2.1.59
   (3R)-3-Hydroxyacyl-[acyl-carrier protein] → But-2-enoyl-[acyl-carrier protein] + Water  (cytosol)

89. enoyl-[acyl-carrier-protein] reductase (NADH) (n-C4:0), EC 1.3.1.9
   But-2-enoyl-[acyl-carrier protein] + proton + Nicotinamide adenine dinucleotide - reduced → Butyryl-ACP (n-C4:0ACP) + Nicotinamide adenine dinucleotide  (cytosol)
   Genes: WMC_RS04850

90. 3-oxoacyl-[acyl-carrier-protein] synthase (n-C6:0), EC 2.3.1.41
   Butyryl-ACP (n-C4:0ACP) + proton + Malonyl-[acyl-carrier protein] → 3-Oxohexanoyl-[acyl-carrier protein] + acyl carrier protein + Carbon dioxide  (cytosol)
   Genes: (WMC_RS15575 or WMC_RS04855) and WMC_RS15600

91. 3-oxoacyl-[acyl-carrier-protein] reductase (n-C6:0), EC 1.1.1.100
   3-Oxohexanoyl-[acyl-carrier protein] + proton + Nicotinamide adenine dinucleotide phosphate - reduced ⇌ (R)-3-Hydroxyhexanoyl-[acyl-carrier protein] + Nicotinamide adenine dinucleotide phosphate  (cytosol)
   Genes: WMC_RS15580

92. 3-hydroxyacyl-[acyl-carrier-protein] dehydratase (n-C6:0), EC 4.2.1.59
   (R)-3-Hydroxyhexanoyl-[acyl-carrier protein] → Water + trans-Hex-2-enoyl-[acyl-carrier protein]  (cytosol)

93. enoyl-[acyl-carrier-protein] reductase (NADH) (n-C6:0), EC 1.3.1.9
   proton + Nicotinamide adenine dinucleotide - reduced + trans-Hex-2-enoyl-[acyl-carrier protein] → Hexanoyl-ACP (n-C6:0ACP) + Nicotinamide adenine dinucleotide  (cytosol)
   Genes: WMC_RS04850

94. 3-oxoacyl-[acyl-carrier-protein] synthase (n-C8:0), EC 2.3.1.41
   proton + Hexanoyl-ACP (n-C6:0ACP) + Malonyl-[acyl-carrier protein] → 3-Oxooctanoyl-[acyl-carrier protein] + acyl carrier protein + Carbon dioxide  (cytosol)
   Genes: (WMC_RS04855 or WMC_RS15575) and WMC_RS15600

95. 3-oxoacyl-[acyl-carrier-protein] reductase (n-C8:0), EC 1.1.1.100
   3-Oxooctanoyl-[acyl-carrier protein] + proton + Nicotinamide adenine dinucleotide phosphate - reduced ⇌ (R)-3-Hydroxyoctanoyl-[acyl-carrier protein] + Nicotinamide adenine dinucleotide phosphate  (cytosol)
   Genes: WMC_RS15580

96. 3-hydroxyacyl-[acyl-carrier-protein] dehydratase (n-C8:0), EC 4.2.1.59
   (R)-3-Hydroxyoctanoyl-[acyl-carrier protein] → Water + trans-Oct-2-enoyl-[acyl-carrier protein]  (cytosol)

97. enoyl-[acyl-carrier-protein] reductase (NADH) (n-C8:0), EC 1.3.1.9
   proton + Nicotinamide adenine dinucleotide - reduced + trans-Oct-2-enoyl-[acyl-carrier protein] → Nicotinamide adenine dinucleotide + Octanoyl-ACP (n-C8:0ACP)  (cytosol)
   Genes: WMC_RS04850

98. 3-oxoacyl-[acyl-carrier-protein] synthase (n-C10:0), EC 2.3.1.41
   proton + Malonyl-[acyl-carrier protein] + Octanoyl-ACP (n-C8:0ACP) → 3-Oxodecanoyl-[acyl-carrier protein] + acyl carrier protein + Carbon dioxide  (cytosol)
   Genes: (WMC_RS04855 or WMC_RS15575) and WMC_RS15600

99. 3-oxoacyl-[acyl-carrier-protein] reductase (n-C10:0), EC 1.1.1.100
   3-Oxodecanoyl-[acyl-carrier protein] + proton + Nicotinamide adenine dinucleotide phosphate - reduced ⇌ (R)-3-Hydroxydecanoyl-[acyl-carrier protein] + Nicotinamide adenine dinucleotide phosphate  (cytosol)
   Genes: WMC_RS15580

100. 3-hydroxyacyl-[acyl-carrier-protein] dehydratase (n-C10:0), EC 4.2.1.59
   (R)-3-Hydroxydecanoyl-[acyl-carrier protein] → Water + trans-Dec-2-enoyl-[acyl-carrier protein]  (cytosol)

101. enoyl-[acyl-carrier-protein] reductase (NADH) (n-C10:0), EC 1.3.1.9
   proton + Nicotinamide adenine dinucleotide - reduced + trans-Dec-2-enoyl-[acyl-carrier protein] → Decanoyl-ACP (n-C10:0ACP) + Nicotinamide adenine dinucleotide  (cytosol)
   Genes: WMC_RS04850

102. 3-oxoacyl-[acyl-carrier-protein] synthase (n-C12:0), EC 2.3.1.41
   Decanoyl-ACP (n-C10:0ACP) + proton + Malonyl-[acyl-carrier protein] → 3-Oxododecanoyl-[acyl-carrier protein] + acyl carrier protein + Carbon dioxide  (cytosol)
   Genes: (WMC_RS15575 or WMC_RS04855) and WMC_RS15600

103. 3-oxoacyl-[acyl-carrier-protein] reductase (n-C12:0), EC 1.1.1.100
   3-Oxododecanoyl-[acyl-carrier protein] + proton + Nicotinamide adenine dinucleotide phosphate - reduced ⇌ (R)-3-Hydroxydodecanoyl-[acyl-carrier protein] + Nicotinamide adenine dinucleotide phosphate  (cytosol)
   Genes: WMC_RS15580

104. 3-hydroxyacyl-[acyl-carrier-protein] dehydratase (n-C12:0), EC 4.2.1.59
   (R)-3-Hydroxydodecanoyl-[acyl-carrier protein] → Water + trans-Dodec-2-enoyl-[acyl-carrier protein]  (cytosol)

105. enoyl-[acyl-carrier-protein] reductase (NADH) (n-C12:0), EC 1.3.1.9
   proton + Nicotinamide adenine dinucleotide - reduced + trans-Dodec-2-enoyl-[acyl-carrier protein] → Dodecanoyl-ACP (n-C12:0ACP) + Nicotinamide adenine dinucleotide  (cytosol)
   Genes: WMC_RS04850

106. 3-oxoacyl-[acyl-carrier-protein] synthase (n-C14:0), EC 2.3.1.41
   Dodecanoyl-ACP (n-C12:0ACP) + proton + Malonyl-[acyl-carrier protein] → 3-Oxotetradecanoyl-[acyl-carrier protein] + acyl carrier protein + Carbon dioxide  (cytosol)
   Genes: WMC_RS15600 and (WMC_RS15575 or WMC_RS04855)

107. 3-oxoacyl-[acyl-carrier-protein] reductase (n-C14:0), EC 1.1.1.100
   3-Oxotetradecanoyl-[acyl-carrier protein] + proton + Nicotinamide adenine dinucleotide phosphate - reduced ⇌ (R)-3-Hydroxytetradecanoyl-[acyl-carrier protein] + Nicotinamide adenine dinucleotide phosphate  (cytosol)
   Genes: WMC_RS15580

108. 3-hydroxyacyl-[acyl-carrier-protein] dehydratase (n-C14:0), EC 4.2.1.59
   (R)-3-Hydroxytetradecanoyl-[acyl-carrier protein] → Water + trans-Tetradec-2-enoyl-[acyl-carrier protein]  (cytosol)

109. enoyl-[acyl-carrier-protein] reductase (NADH) (n-C14:0), EC 1.3.1.9
   proton + Nicotinamide adenine dinucleotide - reduced + trans-Tetradec-2-enoyl-[acyl-carrier protein] → Myristoyl-ACP (n-C14:0ACP) + Nicotinamide adenine dinucleotide  (cytosol)
   Genes: WMC_RS04850

110. 3-oxoacyl-[acyl-carrier-protein] synthase (n-C16:0), EC 2.3.1.41
   proton + Malonyl-[acyl-carrier protein] + Myristoyl-ACP (n-C14:0ACP) → 3-Oxohexadecanoyl-[acyl-carrier protein] + acyl carrier protein + Carbon dioxide  (cytosol)
   Genes: (WMC_RS04855 or WMC_RS15575) and WMC_RS15600

111. 3-oxoacyl-[acyl-carrier-protein] reductase (n-C16:0), EC 1.1.1.100
   3-Oxohexadecanoyl-[acyl-carrier protein] + proton + Nicotinamide adenine dinucleotide phosphate - reduced ⇌ R-3-hydroxypalmitoyl-[acyl-carrier protein] + Nicotinamide adenine dinucleotide phosphate  (cytosol)
   Genes: WMC_RS15580

112. 3-hydroxyacyl-[acyl-carrier-protein] dehydratase (n-C16:0), EC 4.2.1.59
   R-3-hydroxypalmitoyl-[acyl-carrier protein] → Water + trans-Hexadec-2-enoyl-[acyl-carrier protein]  (cytosol)

113. enoyl-[acyl-carrier-protein] reductase (NADH) (n-C16:0), EC 1.3.1.9
   proton + Nicotinamide adenine dinucleotide - reduced + trans-Hexadec-2-enoyl-[acyl-carrier protein] → Nicotinamide adenine dinucleotide + Palmitoyl-ACP (n-C16:0ACP)  (cytosol)
   Genes: WMC_RS04850

114. 3-oxoacyl-[acyl-carrier-protein] synthase (n-C18:0), EC 2.3.1.41
   proton + Malonyl-[acyl-carrier protein] + Palmitoyl-ACP (n-C16:0ACP) → 3-Oxooctadecanoyl-[acyl-carrier protein] + acyl carrier protein + Carbon dioxide  (cytosol)
   Genes: (WMC_RS15575 or WMC_RS04855) and WMC_RS15600

115. 3-oxoacyl-[acyl-carrier-protein] reductase (n-C18:0), EC 1.1.1.100
   3-Oxooctadecanoyl-[acyl-carrier protein] + proton + Nicotinamide adenine dinucleotide phosphate - reduced ⇌ (R)-3-Hydroxyoctadecanoyl-[acyl-carrier protein] + Nicotinamide adenine dinucleotide phosphate  (cytosol)
   Genes: WMC_RS15580

116. 3-hydroxyacyl-[acyl-carrier-protein] dehydratase (n-C18:0), EC 4.2.1.59
   (R)-3-Hydroxyoctadecanoyl-[acyl-carrier protein] → Water + trans-octadec-2-enoyl-[acyl-carrier protein]  (cytosol)

117. enoyl-[acyl-carrier-protein] reductase (NADH) (n-C18:0), EC 1.3.1.9
   proton + Nicotinamide adenine dinucleotide - reduced + trans-octadec-2-enoyl-[acyl-carrier protein] → Nicotinamide adenine dinucleotide + Octadecanoyl-ACP (n-C18:0ACP)  (cytosol)
   Genes: WMC_RS04850